One subsystem of The Consensus Genome-Scale Metabolic Model of Yeast (SysBioChalmers/overflow), a genome-scale metabolic model of Saccharomyces cerevisiae S288C: 42 reactions and 23 genes.

1. aspartate kinase, EC 2.7.2.4
   0.0711087 prot_P10869 + ATP + L-aspartate -> 4-phospho-L-aspartate + ADP  (cytoplasm)
   Genes: HOM3
   Evidence: PMID 9315655
   KEGG R00480; MetaNetX MNXR96085

2. aspartate-semialdehyde dehydrogenase, EC 1.2.1.11
   26.4157 prot_P13663 + 4-phospho-L-aspartate + H+ + NADPH -> L-aspartate 4-semialdehyde + NADP(+) + phosphate  (cytoplasm)
   Genes: HOM2
   Evidence: PMID 2570346
   KEGG R02291; MetaNetX MNXR96039

3. homoserine dehydrogenase (NADH), EC 1.1.1.3
   0.473649 prot_P31116 + H+ + L-aspartate 4-semialdehyde + NADH -> L-homoserine + NAD  (cytoplasm)
   Genes: HOM6
   Evidence: PMID 8500624, 11341914
   KEGG R01775; MetaNetX MNXR100734

4. homoserine kinase, EC 2.7.1.39
   0.263562 prot_P17423 + ATP + L-homoserine -> ADP + H+ + O-phospho-L-homoserine  (cytoplasm)
   Genes: THR1
   Evidence: PMID 8973190
   KEGG R01771; MetaNetX MNXR100737

5. threonine synthase, EC 4.2.3.1
   0.00391299 prot_P16120 + H2O + O-phospho-L-homoserine -> L-threonine + phosphate  (cytoplasm)
   Genes: THR4
   Evidence: PMID 8082795
   KEGG R01466; MetaNetX MNXR104846

6. L-threonine deaminase, EC 4.3.1.17, 4.3.1.19
   0.00772061 prot_P25379 + L-threonine -> 2-oxobutanoate + ammonium  (cytoplasm)
   Genes: CHA1
   Evidence: PMID 1628804
   KEGG R00996; MetaNetX MNXR104714

7. threonine aldolase, EC 4.1.2.48
   0.276583 prot_P37303 + L-threonine -> acetaldehyde + L-glycine  (cytoplasm)
   Genes: GLY1
   Evidence: PMID 9151955
   KEGG R00751; MetaNetX MNXR104833

8. glycine hydroxymethyltransferase (reversible), EC 2.1.2.1
   63.0652 prot_P37291 + 5,10-methylenetetrahydrofolate + H2O + L-glycine -> L-serine + THF  (cytoplasm)
   Genes: SHM2
   Evidence: PMID 8852837
   KEGG R00945; MetaNetX MNXR100142
   Note: alternative MetaNetX ID MNXR124474 (PR #220)

9. cystathionine beta-synthase, EC 4.2.1.22
   0.723798 prot_P32582 + L-homocysteine + L-serine -> H2O + L-cystathionine  (cytoplasm)
   Genes: CYS4
   Evidence: PMID 10766767
   KEGG R01290; MetaNetX MNXR97019

10. glycine hydroxymethyltransferase, EC 2.1.2.1
   0.0226641 prot_P37291 + L-serine + THF -> 5,10-methylenetetrahydrofolate + H2O + L-glycine  (cytoplasm)
   Genes: SHM2
   Evidence: PMID 8852837
   KEGG R00945; MetaNetX MNXR100142
   Note: alternative MetaNetX ID MNXR124474 (PR #220)

11. L-serine deaminase, EC 4.3.1.17, 4.3.1.19
   0.0186614 prot_P25379 + L-serine -> ammonium + pyruvate  (cytoplasm)
   Genes: CHA1
   Evidence: PMID 2194168
   KEGG R00220; MetaNetX MNXR104339

12. L-serine dehydrogenase, EC 1.1.1.381
   0.736313 prot_Q05016 + L-serine + NADP(+) -> H+ + L-alpha-formylglycine + NADPH  (cytoplasm)
   Genes: ORA1
   Evidence: PMID 12535615
   KEGG R06126; MetaNetX MNXR101242

13. homoserine dehydrogenase (NADP), EC 1.1.1.3
   0.473649 prot_P31116 + H+ + L-aspartate 4-semialdehyde + NADPH -> L-homoserine + NADP(+)  (cytoplasm)
   Genes: HOM6
   Evidence: PMID 8500624
   KEGG R01775; MetaNetX MNXR100734

14. L-allo-threonine dehydrogenase, EC 1.1.1.381
   0.153399 prot_Q05016 + L-allothreonine + NADP(+) -> H+ + L-2-amino-3-oxobutanoate + NADPH  (cytoplasm)
   Genes: ORA1
   Evidence: PMID 12535615
   KEGG R10851; MetaNetX MNXR96121

15. glycine C-acetyltransferase
   0.0624764 prot_standard + CoA + L-2-amino-3-oxobutanoate -> acetyl-CoA + L-glycine  (cytoplasm)
   Evidence: PMID 3086094
   KEGG R00371; MetaNetX MNXR100313

16. L-allo-threonine dehydrogenase (reversible), EC 1.1.1.381
   0.153399 prot_Q05016 + H+ + L-2-amino-3-oxobutanoate + NADPH -> L-allothreonine + NADP(+)  (cytoplasm)
   Genes: ORA1
   Evidence: PMID 12535615
   KEGG R10851; MetaNetX MNXR96121

17. L-allo-threonine aldolase, EC 4.1.2.48
   0.276583 prot_P37303 + L-allothreonine -> acetaldehyde + L-glycine  (cytoplasm)
   Genes: GLY1
   Evidence: PMID 9151955
   KEGG R06171; MetaNetX MNXR104834

18. L-2-amino-3-oxobutanoate decarboxylation (spontaneous)
   0.0624764 prot_standard + H+ + L-2-amino-3-oxobutanoate -> aminoacetone + CO2  (cytoplasm)
   KEGG R03758; MetaNetX MNXR95851

19. Aminoacetone:oxygen oxidoreductase(deaminating)(flavin-containing)
   0.0624764 prot_standard + aminoacetone + H2O + oxygen -> ammonium + hydrogen peroxide + methylglyoxal  (cytoplasm)
   Evidence: PMID 3086094
   KEGG R02529; MetaNetX MNXR95149

20. L-threonine deaminase, EC 4.3.1.19
   0.0125395 prot_P00927 [cytoplasm] + L-threonine [mitochondrion] -> 2-oxobutanoate [mitochondrion] + ammonium [mitochondrion]
   Genes: ILV1
   Evidence: PMID 3289762
   KEGG R00996; MetaNetX MNXR104714

21. phosphoglycerate dehydrogenase, EC 1.1.1.399, 1.1.1.95
   0.00369358 prot_P40054 + 3-phosphonato-D-glycerate(3-) + NAD -> 3-phospho-hydroxypyruvate + H+ + NADH  (cytoplasm)
   Genes: SER3
   Evidence: PMID 12525494
   KEGG R01513; MetaNetX MNXR102527

22. phosphoserine transaminase, EC 2.6.1.52
   4.10317 prot_P33330 + 3-phospho-hydroxypyruvate + L-glutamate -> 2-oxoglutarate + 3-phospho-serine  (cytoplasm)
   Genes: SER1
   Evidence: PMID 8017107
   KEGG R04173; MetaNetX MNXR103225

23. phosphoglycerate dehydrogenase (reversible), EC 1.1.1.95
   0.00577769 prot_P40510 + 2-oxoglutarate + H+ + NADH -> NAD + 2-hydroxyglutarate  (cytoplasm)
   Genes: SER33
   KEGG R08198; MetaNetX MNXR111769
   Note: metabolites observed in metabolomics data (PR #156)

24. phosphoglycerate dehydrogenase, EC 1.1.1.95
   0.00369322 prot_P40510 + NAD + 2-hydroxyglutarate -> 2-oxoglutarate + H+ + NADH  (cytoplasm)
   Genes: SER33
   KEGG R08198; MetaNetX MNXR111769
   Note: metabolites observed in metabolomics data (PR #156)

25. phosphoglycerate dehydrogenase (reversible), EC 1.1.1.95
   0.00577825 prot_P40054 + 2-oxoglutarate + H+ + NADH -> NAD + 2-hydroxyglutarate  (cytoplasm)
   Genes: SER3
   KEGG R08198; MetaNetX MNXR111769
   Note: metabolites observed in metabolomics data (PR #156)

26. phosphoglycerate dehydrogenase, EC 1.1.1.95
   0.00369358 prot_P40054 + NAD + 2-hydroxyglutarate -> 2-oxoglutarate + H+ + NADH  (cytoplasm)
   Genes: SER3
   KEGG R08198; MetaNetX MNXR111769
   Note: metabolites observed in metabolomics data (PR #156)

27. phosphoserine phosphatase (L-serine), EC 3.1.3.3
   0.00630939 prot_P42941 + 3-phospho-serine + H2O -> L-serine + phosphate  (cytoplasm)
   Genes: SER2
   Evidence: PMID 1326413
   KEGG R00582; MetaNetX MNXR103260

28. phosphoglycerate dehydrogenase, EC 1.1.1.399, 1.1.1.95
   0.00369322 prot_P40510 + 3-phosphonato-D-glycerate(3-) + NAD -> 3-phospho-hydroxypyruvate + H+ + NADH  (cytoplasm)
   Genes: SER33
   Evidence: PMID 12525494
   KEGG R01513; MetaNetX MNXR102527

29. acid phosphatase / phosphotransferase, EC 3.1.3.-
   0.0624764 prot_standard + H2O + O-phospho-L-threonine -> L-threonine + phosphate  (cytoplasm)
   MetaNetX MNXR103332
   Note: added after the Biolog update (PR #149); rhea:30579;O-phospho-L-threonine_P Source

30. glycine cleavage system, EC 1.4.4.2, 1.8.1.4, 2.1.2.10
   0.171317 prot_P09624 [cytoplasm] + 0.0596105 prot_P39726 [cytoplasm] + 0.141054 prot_P48015 [cytoplasm] + 0.363033 prot_P49095 [cytoplasm] + L-glycine [mitochondrion] + NAD [mitochondrion] + THF [mitochondrion] -> 5,10-methylenetetrahydrofolate [mitochondrion] + ammonium [mitochondrion] + CO2 [mitochondrion] + NADH [mitochondrion]
   Genes: GCV3 and GCV1 and LPD1 and GCV2
   Note: Only active if glycine is nitrogen source, or under nitrogen restriction Closed in the default model.

31. glycine hydroxymethyltransferase (reversible), EC 2.1.2.1
   64.8382 prot_P37292 [cytoplasm] + 5,10-methylenetetrahydrofolate [mitochondrion] + H2O [mitochondrion] + L-glycine [mitochondrion] -> L-serine [mitochondrion] + THF [mitochondrion]
   Genes: SHM1
   Evidence: PMID 22672422, 8852837
   KEGG R00945; MetaNetX MNXR100142
   Note: alternative MetaNetX ID MNXR124474 (PR #220)

32. glycine hydroxymethyltransferase, EC 2.1.2.1
   0.0233012 prot_P37292 [cytoplasm] + L-serine [mitochondrion] + THF [mitochondrion] -> 5,10-methylenetetrahydrofolate [mitochondrion] + H2O [mitochondrion] + L-glycine [mitochondrion]
   Genes: SHM1
   Evidence: PMID 22672422, 8852837
   KEGG R00945; MetaNetX MNXR100142
   Note: alternative MetaNetX ID MNXR124474 (PR #220)

33. glycine-cleavage complex (lipoamide), EC 1.4.4.2, 1.8.1.4, 2.1.2.10
   0.0231168 prot_P09624 [cytoplasm] + 0.00804357 prot_P39726 [cytoplasm] + 0.0190331 prot_P48015 [cytoplasm] + 0.048986 prot_P49095 [cytoplasm] + H+ [mitochondrion] + L-glycine [mitochondrion] + lipoamide [mitochondrion] -> CO2 [mitochondrion] + S(8)-aminomethyldihydrolipoamide [mitochondrion]
   Genes: GCV3 and GCV1 and LPD1 and GCV2
   MetaNetX MNXR100065

34. glycine-cleavage system (lipoamide), EC 1.4.4.2, 1.8.1.4, 2.1.2.10
   0.0872595 prot_P09624 [cytoplasm] + 0.0303623 prot_P39726 [cytoplasm] + 0.0718449 prot_P48015 [cytoplasm] + 0.184909 prot_P49095 [cytoplasm] + S(8)-aminomethyldihydrolipoamide [mitochondrion] + THF [mitochondrion] -> 5,10-methylenetetrahydrofolate [mitochondrion] + ammonium [mitochondrion] + dihydrolipoamide [mitochondrion]
   Genes: GCV3 and GCV1 and LPD1 and GCV2
   Note: Only active if glycine is nitrogen source, or under nitrogen restriction Closed in the default model.

35. glycine-cleavage complex (lipoamide), EC 1.2.4.2, 1.4.4.2, 1.8.1.4, 2.1.2.10, 2.3.1.61
   0.0166883 prot_P09624 [cytoplasm] + 0.00580676 prot_P39726 [cytoplasm] + 0.0137403 prot_P48015 [cytoplasm] + 0.0353637 prot_P49095 [cytoplasm] + dihydrolipoamide [mitochondrion] + NAD [mitochondrion] -> H+ [mitochondrion] + lipoamide [mitochondrion] + NADH [mitochondrion]
   Genes: GCV3 and GCV1 and LPD1 and GCV2
   KEGG R01698; MetaNetX MNXR100066

36. glycine-cleavage complex (lipoamide), EC 1.2.4.2, 1.4.4.2, 1.8.1.4, 2.1.2.10, 2.3.1.61
   0.539668 prot_P09624 [cytoplasm] + 0.503907 prot_P19262 [cytoplasm] + 1.14325 prot_P20967 [cytoplasm] + dihydrolipoamide [mitochondrion] + NAD [mitochondrion] -> H+ [mitochondrion] + lipoamide [mitochondrion] + NADH [mitochondrion]
   Genes: KGD2 and LPD1 and KGD1
   KEGG R01698; MetaNetX MNXR100066

37. glycine-cleavage complex (lipoylprotein), EC 1.4.4.2, 1.8.1.4, 2.1.2.10
   0.043577 prot_P09624 [cytoplasm] + 0.0151628 prot_P39726 [cytoplasm] + 0.035879 prot_P48015 [cytoplasm] + 0.0923426 prot_P49095 [cytoplasm] + L-glycine [mitochondrion] + lipoylprotein [mitochondrion] -> CO2 [mitochondrion] + S(8)-aminomethyldihydrolipoylprotein [mitochondrion]
   Genes: GCV3 and GCV1 and LPD1 and GCV2
   KEGG R03425; MetaNetX MNXR100067
   Note: model.S(606,395) curated (PR #222)

38. glycine-cleavage complex (lipoylprotein), EC 1.4.4.2, 1.8.1.4, 2.1.2.10
   0.28381 prot_P09624 [cytoplasm] + 0.098753 prot_P39726 [cytoplasm] + 0.233675 prot_P48015 [cytoplasm] + 0.601414 prot_P49095 [cytoplasm] + H+ [mitochondrion] + S(8)-aminomethyldihydrolipoylprotein [mitochondrion] + THF [mitochondrion] -> 5,10-methylenetetrahydrofolate [mitochondrion] + ammonium [mitochondrion] + dihydrolipoylprotein [mitochondrion]
   Genes: GCV3 and GCV1 and LPD1 and GCV2
   KEGG R04125; MetaNetX MNXR100068
   Note: Only active if glycine is nitrogen source, or under nitrogen restriction Closed in the default model.

39. glycine-cleavage complex (lipoylprotein), EC 1.4.4.2, 1.8.1.4, 2.1.2.10
   0.0378921 prot_P09624 [cytoplasm] + 0.0131847 prot_P39726 [cytoplasm] + 0.0311984 prot_P48015 [cytoplasm] + 0.0802961 prot_P49095 [cytoplasm] + dihydrolipoylprotein [mitochondrion] + NAD [mitochondrion] -> H+ [mitochondrion] + lipoylprotein [mitochondrion] + NADH [mitochondrion]
   Genes: GCV3 and GCV1 and LPD1 and GCV2
   KEGG R03815; MetaNetX MNXR100069

40. D-serine ammonia-lyase, EC 4.3.1.18
   0.781503 prot_P53095 + D-Serine -> ammonium + pyruvate  (cytoplasm)
   Genes: DSD1
   KEGG R00221; MetaNetX MNXR104338
   Note: added after new annotation (PR #142) | rxnDirection curated (PR #227)

41. D-O-Phosphoserine phosphohydrolase, EC 3.1.3.3
   0.0624764 prot_standard + H2O + O-phosphonatooxy-D-serine(2-) -> phosphate + D-Serine  (cytoplasm)
   KEGG R02853; MetaNetX MNXR103265
   Note: added after the Biolog update (PR #149); rhea:24873;O-phosphonatooxy-D-serine(2-)_P Source

42. D-O-Phosphoserine phosphohydrolase (reversible), EC 3.1.3.3
   0.0624764 prot_standard + phosphate + D-Serine -> H2O + O-phosphonatooxy-D-serine(2-)  (cytoplasm)
   KEGG R02853; MetaNetX MNXR103265
   Note: added after the Biolog update (PR #149); rhea:24873;O-phosphonatooxy-D-serine(2-)_P Source

Subsystem: Glycine, serine and threonine metabolism